A KEGG organism pathway
Organism: Paenibacillus polymyxa E681 (Prokaryotes > Bacteria > Bacilli > Paenibacillus)
Projected from a reference pathway through KEGG orthologs, so not all of it need apply to this organism.

## Reactions
  Glutathione => Glutathione disulfide. Hydrogen peroxide + 2 Glutathione <=> Glutathione disulfide + 2 H2O (R00274, EC 1.11.1.9). Catalysed by glutathione peroxidase: PPE_01238, PPE_04503, PPE_04781.
  NADP+ => NADPH. Isocitrate + NADP+ <=> 2-Oxoglutarate + CO2 + NADPH + H+ (R00267, EC 1.1.1.42). Catalysed by isocitrate dehydrogenase: PPE_01587.
  NADP+ => NADPH. 6-Phospho-D-gluconate + NADP+ <=> D-Ribulose 5-phosphate + CO2 + NADPH + H+ (R01528, EC 1.1.1.44). Catalysed by 6-phosphogluconate dehydrogenase: PPE_02029, PPE_02966.
  NADP+ => NADPH. beta-D-Glucose 6-phosphate + NADP+ <=> D-Glucono-1,5-lactone 6-phosphate + NADPH + H+ (R02736, EC 1.1.1.363, 1.1.1.49). Catalysed by glucose-6-phosphate 1-dehydrogenase: PPE_02028, PPE_03961.
  Putrescine => Spermidine. S-Adenosylmethioninamine + Putrescine <=> 5'-Methylthioadenosine + Spermidine (R01920, EC 2.5.1.16). Catalysed by spermidine synthase: PPE_00120.
  Cadaverine => Aminopropylcadaverine. S-Adenosylmethioninamine + Cadaverine <=> 5'-Methylthioadenosine + Aminopropylcadaverine (R08359, EC 2.5.1.16). Catalysed by spermidine synthase: PPE_00120.

## Other genes on the map
  PPE_02220: spermidine synthase

The pathway described above: Glutathione metabolism - Paenibacillus polymyxa E681
KEGG pathway ppy00480
Class: Metabolism > Metabolism of other amino acids
